Biosynthesis of unsaturated fatty acids in an organism or community that the file does not name
Subsystem of Automatically generated model for Zebrafish-Brain-het - Zebrafish-Brain-het (SimonLammmm/ad-pd-retinoid), a genome-scale metabolic model of an organism or community that the file does not name. It holds 5 reactions.
The model file names no subsystems; reactions are grouped by the subsystem or pathway that their identifiers have in BiGG, VMH, KEGG or MetaCyc, so a group may be only a fragment of its pathway.

1. [mitochondria] (R2174_m), EC 2.3.1.16
   Acetyl-CoA [mitochondrial matrix] + C226coa c [mitochondrial inner membrane] <=> CoA [mitochondrial matrix] + (6Z,9Z,12Z,15Z,18Z,21Z)-3-Oxotetracosahexa-6,9,12,15,18,21-enoyl-CoA [mitochondrial inner membrane]
   KEGG R07937

2. [mitochondrial inner membrane] (R2175_m), EC 2.3.1.16
   Acetyl-CoA [mitochondrial matrix] + C226coa c [mitochondrial inner membrane] <=> CoA [mitochondrial matrix] + (6Z,9Z,12Z,15Z,18Z,21Z)-3-Oxotetracosahexa-6,9,12,15,18,21-enoyl-CoA [mitochondrial inner membrane]
   KEGG R07937

3. [mitochondria] (R2184_m), EC 2.3.1.16
   Acetyl-CoA + Dcsptn1coa c <=> CoA + (6Z,9Z,12Z,15Z,18Z)-3-Oxotetracosapenta-6,9,12,15,18-enoyl-CoA  (mitochondrial matrix)
   KEGG R07953

4. [mitochondrial inner membrane] (R2185_m), EC 2.3.1.16
   Acetyl-CoA + Dcsptn1coa c <=> CoA + (6Z,9Z,12Z,15Z,18Z)-3-Oxotetracosapenta-6,9,12,15,18-enoyl-CoA  (mitochondrial matrix)
   KEGG R07953

5. Icosanoyl-CoA hydrolase [cytosol] (R2196_c), EC 3.1.2.2
   H2O + Arachidyl-CoA => CoA + Arachidic acid  (cytoplasm)
   KEGG R08175